ReBMGlcn (HelgeMonsson/MasterThesis): Intracellular demand
Organism: Escherichia coli str. K-12 substr. MG1655
6 reactions.
The model file names no subsystems; reactions are grouped by the subsystem or pathway that their identifiers have in BiGG, VMH, KEGG or MetaCyc, so a group may be only a fragment of its pathway.

Boundary reactions, cytosol, leaves the system: P-Cresol; 5'-deoxyribose; Aminoacetaldehyde; S-Adenosyl-4-methylthio-2-oxobutanoate; (2R,4S)-2-methyl-2,3,3,4-tetrahydroxytetrahydrofuran; Oxamate.